Fructose and mannose metabolism - Mycoplasmoides gallisepticum R(high)
KEGG pathway mgh00051
Organism: Mycoplasmoides gallisepticum R(high) (Prokaryotes > Bacteria > Mycoplasmatota > Mycoplasmoides)
The steps and any description are KEGG's general ones. This genome's genes are matched to them by orthology.
Class: Metabolism > Carbohydrate metabolism

GDP-Man biosynthesis, Fru-6P => GDP-Man (module M01000, partly present)
(1) D-Fructose 6-phosphate <=> D-Mannose 6-phosphate. D-Mannose 6-phosphate <=> D-Fructose 6-phosphate (R00772, EC 5.3.1.8). Catalysed by mannose-6-phosphate isomerase: manA (MGAH_0514).
(2) D-Mannose 6-phosphate <=> D-Mannose 1-phosphate (R01818, EC 5.4.2.8). Catalysed by phosphomannomutase: cpsG (MGAH_0358).
(3) D-Mannose 1-phosphate => GDP-mannose. Reaction R00885. No gene is listed for this step.

Further reactions
- D-Fructose 6-phosphate => D-Fructose 1,6-bisphosphate. ATP + D-Fructose 6-phosphate <=> ADP + D-Fructose 1,6-bisphosphate (R00756, EC 2.7.1.11). Catalysed by 6-phosphofructokinase 1: pfkA (MGAH_0157).
- D-Fructose 1,6-bisphosphate <=> D-Glyceraldehyde 3-phosphate. D-Fructose 1,6-bisphosphate <=> Glycerone phosphate + D-Glyceraldehyde 3-phosphate (R01068, EC 4.1.2.13). Catalysed by fructose-bisphosphate aldolase, class II: fba (MGAH_0498).
- D-Glyceraldehyde 3-phosphate <=> Glycerone phosphate (R01015, EC 5.3.1.1). Catalysed by triosephosphate isomerase (TIM): tpiA (MGAH_0357).
- D-Fructose 1-phosphate <=> Glycerone phosphate + D-Glyceraldehyde (R02568, EC 4.1.2.13). Catalysed by fructose-bisphosphate aldolase, class II: fba.
- D-Fructose => D-Fructose 1-phosphate. Protein N(pi)-phospho-L-histidine + D-Fructose <=> Protein histidine + D-Fructose 1-phosphate (R03232, EC 2.7.1.202). Catalysed by fructose PTS system EIIBC or EIIC component: fruA (MGAH_0508).
- D-Allose 6-phosphate <=> D-Allulose 6-phosphate (R09030, EC 5.3.1.6). Catalysed by ribose 5-phosphate isomerase B: rpiB (MGAH_0866).
